One subsystem of KBase model GCF_000025565.1, a genome-scale metabolic model of Enterobacter cloacae subsp. cloacae ATCC 13047: 7 reactions and 10 genes.
The model file names no subsystems; reactions are grouped by the subsystem or pathway that their identifiers have in BiGG, VMH, KEGG or MetaCyc, so a group may be only a fragment of its pathway.

- H2O + H+ + 2-Phenylacetamide <-> NH3 + PACT in the cytosol. 2-phenylacetamide amidohydrolase (EC 3.5.1.4), encoded by ECL_03069 and ECL_01052.
- ATP + CoA + PACT -> PPi + AMP + 2 H+ + Phenylacetyl-CoA in the cytosol. Phenylacetate:CoA ligase (EC 6.2.1.30), encoded by ECL_02143.
- H2O + NAD + alpha-Tolualdehyde <-> NADH + H+ + PACT in the cytosol. Phenylacetaldehyde:NAD+ oxidoreductase (EC 1.2.1.39, 1.2.1.5), encoded by ECL_02160.
- NAD + CoA + Acetaldehyde <-> NADH + Acetyl-CoA + H+ in the cytosol. acetaldehyde:NAD+ oxidoreductase (CoA-acetylating) (EC 1.2.1.10), encoded by ECL_01635.
- NADH + O2 + H+ + Phenylpropanoate -> NAD + cis-3-(3-carboxyethyl)-3,5-cyclohexadiene-1,2-diol in the cytosol. 3-phenylpropanoate,NADH:oxygen oxidoreductase (2,3-hydroxylating) (EC 1.14.12.19), encoded by ECL_04266.
- NAD + 4 H+ + (3S)-3-Hydroxyadipyl-CoA <-> NADH + 3-Oxoadipyl-CoA in the cytosol. (S)-3-hydroxyacyl-CoA:NAD+ oxidoreductase (EC 1.1.1.157, 1.1.1.35), encoded by ECL_04951 and ECL_03682.
- 2-Oxoglutarate + L-Phenylalanine <-> L-Glutamate + Phenylpyruvate in the cytosol. L-Phenylalanine:2-oxoglutarate aminotransferase (EC 2.6.1.1, 2.6.1.5, 2.6.1.57), encoded by ECL_00312 or ECL_03341.

Subsystem: Phenylalanine metabolism